One subsystem of LF82 (PaulineGHG/aucomana), a genome-scale metabolic model of an organism or community that the file does not name: 3 reactions and 4 genes.

1. GTP cyclohydrolase I
   GTP + H2O → H+ + formate + 7,8-dihydroneopterin 3'-triphosphate  (cytosol)
   Genes: (LF82_0725) or (LF82_1806)

2. D-erythro-7,8-dihydroneopterin triphosphate epimerase
   7,8-dihydroneopterin 3'-triphosphate ⇌ 7,8-dihydromonapterin triphosphate  (cytosol)
   Genes: LF82_0729

3. Uncharacterized oxidoreductase ydgB
   H+ + 7,8-dihydromonapterin + NADPH → 5,6,7,8-tetrahydromonapterin + NADP+  (cytosol)
   Genes: LF82_0727

Genes: LF82_0725, LF82_1806, LF82_0729, LF82_0727

Subsystem: tetrahydromonapterin biosynthesis